# Cardiolipin Biosynthesis CL(18:2(9Z,12Z)/20:5(5Z,8Z,11Z,14Z,17Z)/18:2(9Z,12Z)/20:3(11Z,14Z,17Z)) (SMP0658431)

Organism: Rattus norvegicus
Category: Metabolite Pathway / Metabolic

## Summary
Cardiolipin (CL) is an important component of the inner mitochondrial membrane where it constitutes about 20% of the total lipid composition. It is essential for the optimal function of numerous enzymes that are involved in mitochondrial energy metabolism (Wikipedia). Cardiolipin biosynthesis occurs mainly in the mitochondria, but there also exists an alternative synthesis route for CDP-diacylglycerol that takes place in the endoplasmic reticulum. This second route may supplement this pathway. All membrane-localized enzymes are coloured dark green in the image. First, dihydroxyacetone phosphate (or glycerone phosphate) from glycolysis is used by the cytosolic enzyme glycerol-3-phosphate dehydrogenase [NAD(+)] to synthesize sn-glycerol 3-phosphate. Second, the mitochondrial outer membrane enzyme glycerol-3-phosphate acyltransferase esterifies an acyl-group to the sn-1 position of sn-glycerol 3-phosphate to form 1-acyl-sn-glycerol 3-phosphate (lysophosphatidic acid or LPA). Third, the enzyme 1-acyl-sn-glycerol-3-phosphate acyltransferase converts LPA into phosphatidic acid (PA or 1,2-diacyl-sn-glycerol 3-phosphate) by esterifying an acyl-group to the sn-2 position of the glycerol backbone. PA is then transferred to the inner mitochondrial membrane to continue cardiolipin synthesis. Fourth, magnesium-dependent phosphatidate cytidylyltransferase catalyzes the conversion of PA into CDP-diacylglycerol. Fifth, CDP-diacylglycerol--glycerol-3-phosphate 3-phosphatidyltransferase synthesizes phosphatidylglycerophosphate (PGP). Sixth, phosphatidylglycerophosphatase and protein-tyrosine phosphatase dephosphorylates PGP to form phosphatidylglycerol (PG). Last, cardiolipin synthase catalyzes the synthesis of cardiolipin by transferring a phosphatidyl group from a second CDP-diacylglycerol to PG. It requires a divalent metal cation cofactor.

## References
PMID 15057822, PMID 22673903, PMID 15489334, PMID 15632090